1262942.0 (lanl/friendlyNets): Reactions with no subsystem (part 1 of 2)
Organism: Roseburia sp. CAG:182
204 reactions and 159 genes.

reaction | equation | compartment | EC | gene rule | PMID
rxn10297_c0: isohexadecanoyl-lipoteichoic acid synthesis (n=24), linked, unsubstituted | 24 CDPglycerol + Diglucosyl-1,2 diisohexadecanoylglycerol ⇌ Isohexadecanoyllipoteichoic acid (n=24), linked, unsubstituted + 24 CMP + 24 H+ | cytosol | 2.7.8.12 | CDF42931.1 | -
rxn13783_c0: DNA replication | → DNA replication | cytosol | - | CDF43523.1 or (CDF43585.1 and CDF41973.1 and (CDF43185.1 or CDF43446.1) and CDF42974.1 and CDF41977.1 and CDF43302.1 and CDF41843.1 and CDF42730.1 and CDF41978.1 and CDF42975.1 and CDF41974.1 and (CDF42767.1 or CDF42453.1) and CDF41745.1 and CDF41509.1) or CDF41943.1 or CDF41801.1 | -
bio1: biomass | 0.00719528 Mn2+ + 0.00719528 FAD + 0.0251172 Phosphatidylglycerol dioctadecanoyl + 0.00309563 Stearoyllipoteichoic acid (n=24), linked, glucose substituted + 0.0251172 phosphatidylethanolamine dioctadecanoyl + 0.00719528 Heme + 0.0251172 Stearoylcardiolipin (B. subtilis) + 0.00309563 Stearoyllipoteichoic acid (n=24), linked, N-acetyl-D-glucosamine + 0.00309563 tcam + 0.00719528 FMN + 0.00309563 Stearoyllipoteichoic acid (n=24), linked, D-alanine substituted + 0.00719528 Cl- + 0.00719528 2-Demethylmenaquinone 8 + 0.0116907 dGTP + 0.00719528 S-Adenosyl-L-methionine + 0.409331 Glycine + 0.176189 L-Phenylalanine + RNA transcription + Protein biosynthesis + 0.00719528 Siroheme + 0.161028 L-Proline + 0.00719528 Calomide + 0.00719528 Tetrahydrofolate + 0.0544956 L-Tryptophan + 0.0151845 TTP + 0.0424026 GTP + 0.00309563 glycerol teichoic acid (n=45), linked, unsubstituted + 0.11104 L-Tyrosine + 0.186842 L-Threonine + 0.00309563 Stearoyllipoteichoic acid (n=24), linked, unsubstituted + 0.267561 L-Alanine + 0.00719528 Sulfate + 0.0261242 CTP + 0.261005 L-Glutamine + 41.2914 ATP + 0.00719528 NADP + 0.056954 L-Cysteine + 0.00719528 Fe2+ + 0.00719528 BIOT + 0.193398 L-Arginine + 0.00719528 Putrescine + 0.34746 L-Leucine + 0.00719528 UDP-N-acetylglucosamine + 0.00719528 CoA + 0.00719528 ACP + 0.00719528 Spermidine + 0.148326 L-Aspartate + 0.00719528 TPP + 0.00309563 glycerol teichoic acid (n=45), linked, D-ala substituted + 0.00719528 Mg + 0.00309563 Bactoprenyl diphosphate + 0.00719528 NAD + DNA replication + 0.261005 L-Glutamate + 0.00309563 Peptidoglycan polymer (n subunits) + 0.0151845 dATP + 0.00719528 Ca2+ + 0.00719528 K+ + 0.216753 L-Serine + 0.00719528 GSH + 0.00719528 Zn2+ + 0.00719528 Menaquinone 8 + 0.307716 L-Valine + 0.148326 L-Asparagine + 41.257 H+ + 0.0819482 L-Histidine + 0.113498 L-Methionine + 0.0116907 dCTP + 0.00719528 Riboflavin + 0.270429 L-Isoleucine + 0.0282247 UTP + 0.00719528 5-Methyltetrahydrofolate + 0.00719528 fe3 + 0.323695 L-Lysine + 0.00719528 10-Formyltetrahydrofolate + 0.00309563 glycerol teichoic acid (n=45), linked, glucose substituted + 0.00719528 Ubiquinone-8 + 0.00719528 Co2+ + 0.00719528 Cu2+ + 0.00719528 Pyridoxal phosphate → 0.00719528 apo-ACP + Biomass + 0.00719528 Cobinamide + 41.2498 Phosphate + 0.00719528 Dimethylbenzimidazole + 41.257 ADP + 0.0123825 Peptidoglycan polymer (n-1 subunits) + 45.354 H2O + 0.184897 PPi | cytosol | - | - | -
rxn10195_c0: Teichoic acid (glucose substituted) export | Prenol-45n teichoic acid-glucose substituted + Peptidoglycan polymer (n-1 subunits) ⇌ glycerol teichoic acid (n=45), linked, glucose substituted + H+ + Undecaprenylphosphate | cytosol | 3.6.3.40 | (CDF43406.1 or CDF43388.1) and CDF43387.1 | -
rxn10194_c0: Teichoic acid (unsubstituted) export | Prenol-45n teichoic acid + Peptidoglycan polymer (n-1 subunits) ⇌ glycerol teichoic acid (n=45), linked, unsubstituted + H+ + Undecaprenylphosphate | cytosol | 3.6.3.40 | (CDF43406.1 or CDF43388.1) and CDF43387.1 | -
rxn10196_c0: Teichoic acid (D-alanine substituted) export | Prenol-45n teichoic acid-alanine substituted + Peptidoglycan polymer (n-1 subunits) ⇌ glycerol teichoic acid (n=45), linked, D-ala substituted + H+ + Undecaprenylphosphate | cytosol | 3.6.3.40 | (CDF43406.1 or CDF43388.1) and CDF43387.1 | -
rxn10199_c0: Peptidoglycan subunit synthesis | Undecaprenyl-diphospho-N-acetylmuramoyl--N-acetylglucosamine-L-ala-D-glu-meso-2-6-diaminopimeloyl-D-ala-D-ala + Peptidoglycan polymer (n-1 subunits) ⇌ Bactoprenyl diphosphate + Peptidoglycan polymer (n subunits) | cytosol | - | CDF42563.1 | -
rxn12637_c0: aminopeptidase | gly-asp-L + H2O ⇌ Glycine + L-Aspartate | cytosol | 3.4.13.18 | CDF43911.1 or CDF42091.1 | -
rxn12846_c0: Gly-Phe aminopeptidase | Gly-Phe + H2O ⇌ L-Phenylalanine + Glycine | cytosol | 3.4.11.2 | CDF43911.1 or CDF42091.1 | -
rxn12641_c0: aminopeptidase | H2O + L-alanylglycine ⇌ L-Alanine + Glycine | cytosol | 3.4.13.18 | CDF43911.1 or CDF42091.1 | -
rxn12847_c0: Gly-Try aminopeptidase | Gly-Tyr + H2O ⇌ L-Tyrosine + Glycine | cytosol | 3.4.11.2 | CDF43911.1 or CDF42091.1 | -
rxn12646_c0: aminopeptidase | Gly-Gln + H2O ⇌ Glycine + L-Glutamine | cytosol | 3.4.13.18 | CDF43911.1 or CDF42091.1 | -
rxn12844_c0: Gly-Cys aminopeptidase | Gly-Cys + H2O ⇌ Glycine + L-Cysteine | cytosol | 3.4.11.2 | CDF43911.1 or CDF42091.1 | -
rxn12634_c0: methionyl aminopeptidase | gly-glu-L + H2O ⇌ L-Glutamate + Glycine | cytosol | - | CDF43911.1 or CDF42091.1 | -
rxn01210_c0: 10-Formyltetrahydrofolate:L-glutamate ligase (ADP-forming) | 10-Formyltetrahydrofolate + ATP + L-Glutamate → 10-Formyl-THF-L-glutamate + ADP + Phosphate + H+ | cytosol | 6.3.2.12, 6.3.2.17 | CDF43510.1 and CDF43510.1 | -
rxn12640_c0: methionyl aminopeptidase | H2O + ala-L-glu-L ⇌ L-Glutamate + L-Alanine | cytosol | - | CDF43911.1 or CDF42091.1 | -
rxn12644_c0: methionyl aminopeptidase | H2O + ala-L-Thr-L ⇌ L-Threonine + L-Alanine | cytosol | - | CDF43911.1 or CDF42091.1 | -
rxn12639_c0: aminopeptidase | Ala-Gln + H2O ⇌ L-Alanine + L-Glutamine | cytosol | 3.4.13.18 | CDF43911.1 or CDF42091.1 | -
rxn12633_c0: aminopeptidase | H2O + ala-L-asp-L ⇌ L-Alanine + L-Aspartate | cytosol | 3.4.13.18 | CDF43911.1 or CDF42091.1 | -
rxn12642_c0: aminopeptidase | Ala-His + H2O ⇌ L-Alanine + L-Histidine | cytosol | 3.4.13.18 | CDF43911.1 or CDF42091.1 | -
rxn12636_c0: methionyl aminopeptidase | met-L-ala-L + H2O + H+ ⇌ L-Alanine + L-Methionine | cytosol | - | CDF43911.1 or CDF42091.1 | -
rxn12635_c0: aminopeptidase | H2O + Gly-Met ⇌ Glycine + L-Methionine | cytosol | 3.4.13.18 | CDF43911.1 or CDF42091.1 | -
rxn12845_c0: Gly-Leu aminopeptidase | Gly-Leu + H2O ⇌ Glycine + L-Leucine | cytosol | 3.4.11.2 | CDF43911.1 or CDF42091.1 | -
rxn12645_c0: methionyl aminopeptidase | H2O + gly-asn-L ⇌ Glycine + L-Asparagine | cytosol | - | CDF43911.1 or CDF42091.1 | -
rxn01816_c0: O-Succinyl-L-homoserine succinate-lyase (adding cysteine) | Cystathionine + Succinate + H+ ⇌ L-Cysteine + O-Succinyl-L-homoserine | cytosol | 2.5.1.48 | CDF42904.1 | -
rxn08807_c0: Lysophospholipase L1 (2-acylglycerophosphoethanolamine, n-C16:1) (periplasm) | 1-Acyl-sn-glycero-3-phosphoethanolamine hexadec-9-enoyl + H2O ⇌ Glycerophosphoethanolamine + hexadecenoate + H+ | cytosol | 3.1.1.5 | CDF42144.1 | -
rxn08838_c0: Lysophospholipase L2 (2-acylglycerophosphoethanolamine, n-C12:0) | 2-Acyl-sn-glycero-3-phosphoethanolamine dodecanoyl + H2O ⇌ H+ + Glycerophosphoethanolamine + ddca | cytosol | 3.1.1.5 | CDF42144.1 | -
rxn08809_c0: Lysophospholipase L1 (2-acylglycerophosphoethanolamine, n-C18:1) (periplasm) | L-2-Lysophosphatidylethanolamine + H2O ⇌ H+ + Glycerophosphoethanolamine + octadecenoate | cytosol | 3.1.1.5 | CDF42144.1 | -
rxn08841_c0: Lysophospholipase L2 (2-acylglycerophosphoethanolamine, n-C16:0) | 2-Acyl-sn-glycero-3-phosphoethanolamine (n-C16:0) + H2O ⇌ Palmitate + H+ + Glycerophosphoethanolamine | cytosol | 3.1.1.5 | CDF42144.1 | -
rxn08799_c0: Lysophospholipase L1 (2-acylglycerophosphotidate, n-C16:0) (periplasm) | 1-hexadecanoyl-sn-glycerol 3-phosphate + H2O ⇌ 2 H+ + Glycerol-3-phosphate + Palmitate | cytosol | 3.1.1.5 | CDF42144.1 | -
rxn10262_c0: isopentadecanoyl-CDPdiacylglycerol:sn-glycerol-3-phosphate 3-phosphatidyltransferase | Glycerol-3-phosphate + CDP-1,2-diisopentadecanoylglycerol ⇌ Diisopentadecanoylphosphatidylglycerophosphate + CMP | cytosol | 2.7.8.5 | CDF42552.1 | -
rxn08817_c0: Lysophospholipase L2 (2-acylglycerophosphotidate, n-C12:0) | 2-dodecanoyl-sn-glycerol 3-phosphate + H2O ⇌ ddca + 2 H+ + Glycerol-3-phosphate | cytosol | 3.1.1.5 | CDF42144.1 | -
rxn08796_c0: Lysophospholipase L1 (2-acylglycerophosphotidate, n-C12:0) (periplasm) | 1-dodecanoyl-sn-glycerol 3-phosphate + H2O ⇌ H+ + Glycerol-3-phosphate + ddca | cytosol | 3.1.1.5 | CDF42144.1 | -
rxn08823_c0: Lysophospholipase L2 (2-acylglycerophosphotidate, n-C18:1) | 2-octadec-11-enoyl-sn-glycerol 3-phosphate + H2O ⇌ octadecenoate + 2 H+ + Glycerol-3-phosphate | cytosol | 3.1.1.5 | CDF42144.1 | -
rxn08802_c0: Lysophospholipase L1 (2-acylglycerophosphotidate, n-C18:1) (periplasm) | 1-octadec-11-enoyl-sn-glycerol 3-phosphate + H2O ⇌ 2 H+ + Glycerol-3-phosphate + octadecenoate | cytosol | 3.1.1.5 | CDF42144.1 | -
rxn10263_c0: anteisopentadecanoyl-CDPdiacylglycerol:sn-glycerol-3-phosphate 3-phosphatidyltransferase | CDP-1,2-dianteisopentadecanoylglycerol + Glycerol-3-phosphate ⇌ Dianteisopentadecanoylphosphatidylglycerophosphate + CMP | cytosol | 2.7.8.5 | CDF42552.1 | -
rxn09111_c0: Phosphatidylglycerol synthase (n-C16:0) | CDP-1,2-dihexadecanoylglycerol + Glycerol-3-phosphate ⇌ Phosphatidylglycerophosphate dihexadecanoyl + CMP | cytosol | 2.7.8.5 | CDF42552.1 | -
rxn09114_c0: Phosphatidylglycerol synthase (n-C18:1) | CDP-1,2-dioctadec-11-enoylglycerol + Glycerol-3-phosphate ⇌ Phosphatidylglycerophosphate dioctadec-11-enoyl + CMP | cytosol | 2.7.8.5 | CDF42552.1 | -
rxn08822_c0: Lysophospholipase L2 (2-acylglycerophosphotidate, n-C18:0) | 2-octadecanoyl-sn-glycerol 3-phosphate + H2O ⇌ ocdca + 2 H+ + Glycerol-3-phosphate | cytosol | 3.1.1.5 | CDF42144.1 | -
rxn08801_c0: Lysophospholipase L1 (2-acylglycerophosphotidate, n-C18:0) (periplasm) | 1-octadecanoyl-sn-glycerol 3-phosphate + H2O ⇌ H+ + Glycerol-3-phosphate + ocdca | cytosol | 3.1.1.5 | CDF42144.1 | -
rxn10264_c0: isohexadecanoyl-CDPdiacylglycerol:sn-glycerol-3-phosphate 3-phosphatidyltransferase | Glycerol-3-phosphate + CDP-1,2-diisohexadecanoylglycerol ⇌ Diisohexadecanoylphosphatidylglycerophosphate + CMP | cytosol | 2.7.8.5 | CDF42552.1 | -
rxn08821_c0: Lysophospholipase L2 (2-acylglycerophosphotidate, n-C16:1) | 2-hexadec-9-enoyl-sn-glycerol 3-phosphate + H2O ⇌ 2 H+ + Glycerol-3-phosphate + hexadecenoate | cytosol | 3.1.1.5 | CDF42144.1 | -
rxn08546_c0: glycerol-3-phosphate acyltransferase (C12:0) | Glycerol-3-phosphate + Dodecanoyl-ACP → ACP + 1-dodecanoyl-sn-glycerol 3-phosphate | cytosol | 2.3.1.15 | CDF42865.1 or CDF41633.1 | -
rxn08017_c0: acyl-[acyl-carrier-protein] synthetase  (n-C16:1) | ATP + ACP + hexadecenoate → Hexadecenoyl-ACP + PPi + AMP + 2 H+ | cytosol | 6.2.1.20 | CDF42865.1 or CDF41633.1 | -
rxn08020_c0: laurate-[acyl-carrier-protein] ligase | ATP + ddca + ACP → PPi + AMP + H+ + Dodecanoyl-ACP | cytosol | 6.2.1.20 | CDF42865.1 or CDF41633.1 | -
rxn08015_c0: acyl-[acyl-carrier-protein] synthetase  (n-C14:1) | ATP + ACP + tetradecenoate → PPi + AMP + 2 H+ + Tetradecenoyl-ACP | cytosol | 6.2.1.20 | CDF42865.1 or CDF41633.1 | -
rxn08548_c0: glycerol-3-phosphate acyltransferase (C14:1) | Tetradecenoyl-ACP + 2 H+ + Glycerol-3-phosphate → ACP + 1-tetradec-7-enoyl-sn-glycerol 3-phosphate | cytosol | 2.3.1.15 | CDF42865.1 or CDF41633.1 | -
rxn08798_c0: Lysophospholipase L1 (2-acylglycerophosphotidate, n-C14:1) (periplasm) | 1-tetradec-7-enoyl-sn-glycerol 3-phosphate + H2O → tetradecenoate + 2 H+ + Glycerol-3-phosphate | cytosol | 3.1.1.5 | CDF42144.1 | -
rxn09113_c0: Phosphatidylglycerol synthase (n-C18:0) | Glycerol-3-phosphate + CDP-1,2-dioctadecanoylglycerol ⇌ Phosphatidylglycerophosphate dioctadecanoyl + CMP | cytosol | 2.7.8.5 | CDF42552.1 | -
rxn09106_c0: phosphatidylglycerol phosphate phosphatase (n-C18:0) | H2O + Phosphatidylglycerophosphate dioctadecanoyl → Phosphate + H+ + Phosphatidylglycerol dioctadecanoyl | cytosol | 3.1.3.27 | - | -
rxn10336_c0: stearoyl-cardiolipin synthase | 2 Phosphatidylglycerol dioctadecanoyl → Glycerol + Stearoylcardiolipin (B. subtilis) | cytosol | - | - | -
rxn08820_c0: Lysophospholipase L2 (2-acylglycerophosphotidate, n-C16:0) | 2-hexadecanoyl-sn-glycerol 3-phosphate + H2O ⇌ 2 H+ + Glycerol-3-phosphate + Palmitate | cytosol | 3.1.1.5 | CDF42144.1 | -
rxn09110_c0: Phosphatidylglycerol synthase (n-C14:1) | Glycerol-3-phosphate + CDP-1,2-ditetradec-7-enoylglycerol ⇌ Phosphatidylglycerophosphate ditetradec-7-enoyl + CMP | cytosol | 2.7.8.5 | CDF42552.1 | -
rxn08818_c0: Lysophospholipase L2 (2-acylglycerophosphotidate, n-C14:0) | 2-tetradecanoyl-sn-glycerol 3-phosphate + H2O ⇌ 2 H+ + Glycerol-3-phosphate + Myristic acid | cytosol | 3.1.1.5 | CDF42144.1 | -
rxn08668_c0: Glycerophosphodiester phosphodiesterase (Glycerophosphoserine) | Glycerophosphoserine + H2O ⇌ L-Serine + H+ + Glycerol-3-phosphate | cytosol | 3.1.4.46 | CDF41885.1 | -
rxn09210_c0: Phosphatidylserine syntase (n-C18:0) | L-Serine + CDP-1,2-dioctadecanoylglycerol → CMP + 2 H+ + phosphatidylserine dioctadecanoyl | cytosol | 2.7.8.8 | - | -
rxn09202_c0: Phosphatidylserine decarboxylase (n-C18:0) | phosphatidylserine dioctadecanoyl + 2 H+ → CO2 + phosphatidylethanolamine dioctadecanoyl | cytosol | 4.1.1.65 | - | -
rxn10260_c0: anteisoheptadecanoyl-CDPdiacylglycerol:sn-glycerol-3-phosphate 3-phosphatidyltransferase | Glycerol-3-phosphate + CDP-1,2-dianteisoheptadecanoylglycerol ⇌ Dianteisoheptadecanoylphosphatidylglycerophosphate + CMP | cytosol | 2.7.8.5 | CDF42552.1 | -
rxn09109_c0: Phosphatidylglycerol synthase (n-C14:0) | CDP-1,2-ditetradecanoylglycerol + Glycerol-3-phosphate ⇌ Phosphatidylglycerophosphate ditetradecanoyl + CMP | cytosol | 2.7.8.5 | CDF42552.1 | -
rxn10259_c0: isoheptadecanoyl-CDPdiacylglycerol:sn-glycerol-3-phosphate 3-phosphatidyltransferase | CDP-1,2-diisoheptadecanoylglycerol + Glycerol-3-phosphate ⇌ Diisoheptadecanoylphosphatidylglycerophosphate + CMP | cytosol | 2.7.8.5 | CDF42552.1 | -
rxn08549_c0: glycerol-3-phosphate acyltransferase (C16:0) | Palmitoyl-ACP + 2 H+ + Glycerol-3-phosphate → ACP + 1-hexadecanoyl-sn-glycerol 3-phosphate | cytosol | 2.3.1.15 | CDF42865.1 or CDF41633.1 | -
rxn08800_c0: Lysophospholipase L1 (2-acylglycerophosphotidate, n-C16:1) (periplasm) | 1-hexadec-9-enoyl-sn-glycerol 3-phosphate + H2O ⇌ 2 H+ + Glycerol-3-phosphate + hexadecenoate | cytosol | 3.1.1.5 | CDF42144.1 | -
rxn10261_c0: isotetradecanoyl-CDPdiacylglycerol:sn-glycerol-3-phosphate 3-phosphatidyltransferase | Glycerol-3-phosphate + CDP-1,2-diisotetradecanoylglycerol ⇌ Diisotetradecanoylphosphatidylglycerophosphate + CMP | cytosol | 2.7.8.5 | CDF42552.1 | -
rxn08797_c0: Lysophospholipase L1 (2-acylglycerophosphotidate, n-C14:0) (periplasm) | H2O + 1-tetradecanoyl-sn-glycerol 3-phosphate ⇌ H+ + Glycerol-3-phosphate + Myristic acid | cytosol | 3.1.1.5 | CDF42144.1 | -
rxn09108_c0: Phosphatidylglycerol synthase (n-C12:0) | Glycerol-3-phosphate + CDP-1,2-didodecanoylglycerol ⇌ Phosphatidylglycerophosphate didodecanoyl + CMP | cytosol | 2.7.8.5 | CDF42552.1 | -
rxn09112_c0: Phosphatidylglycerol synthase (n-C16:1) | Glycerol-3-phosphate + CDP-1,2-dihexadec-9-enoylglycerol ⇌ Phosphatidylglycerophosphate dihexadec-9-enoyl + CMP | cytosol | 2.7.8.5 | CDF42552.1 | -
rxn08839_c0: Lysophospholipase L2 (2-acylglycerophosphoethanolamine, n-C14:0) | 2-Acyl-sn-glycero-3-phosphoethanolamine tetradecanoyl + H2O ⇌ Myristic acid + H+ + Glycerophosphoethanolamine | cytosol | 3.1.1.5 | CDF42144.1 | -
rxn08844_c0: Lysophospholipase L2 (2-acylglycerophosphoethanolamine, n-C18:1) | 2-Acyl-sn-glycero-3-phosphoethanolamine octadec-11-enoyl + H2O ⇌ H+ + Glycerophosphoethanolamine + octadecenoate | cytosol | 3.1.1.5 | CDF42144.1 | -
rxn08843_c0: Lysophospholipase L2 (2-acylglycerophosphoethanolamine, n-C18:0) | 2-Acyl-sn-glycero-3-phosphoethanolamine (n-C18:0) + H2O ⇌ H+ + Glycerophosphoethanolamine + ocdca | cytosol | 3.1.1.5 | CDF42144.1 | -
rxn08804_c0: Lysophospholipase L1 (2-acylglycerophosphoethanolamine, n-C14:0) (periplasm) | 1-Acyl-sn-glycero-3-phosphoethanolamine tetradecanoyl + H2O ⇌ H+ + Glycerophosphoethanolamine + Myristic acid | cytosol | 3.1.1.5 | CDF42144.1 | -
rxn08803_c0: Lysophospholipase L1 (2-acylglycerophosphoethanolamine, n-C12:0) (periplasm) | 1-Acyl-sn-glycero-3-phosphoethanolamine dodecanoyl + H2O ⇌ H+ + Glycerophosphoethanolamine + ddca | cytosol | 3.1.1.5 | CDF42144.1 | -
rxn08806_c0: Lysophospholipase L1 (2-acylglycerophosphoethanolamine, n-C16:0) (periplasm) | 1-Acyl-sn-glycero-3-phosphoethanolamine hexadecanoyl + H2O ⇌ H+ + Palmitate + Glycerophosphoethanolamine | cytosol | 3.1.1.5 | CDF42144.1 | -
rxn08813_c0: Lysophospholipase L1 (2-acylglycerophosphoglycerol, n-C16:0) (periplasm) | 1-Acyl-sn-glycero-3-phosphoglycerol hexadecanoyl + H2O ⇌ H+ + Palmitate + Glycerophosphoglycerol | cytosol | 3.1.1.5 | CDF42144.1 | -
rxn08848_c0: Lysophospholipase L2 (2-acylglycerophosphoglycerol, n-C16:0) | 2-Acyl-sn-glycero-3-phosphoglycerol hexadecanoyl + H2O ⇌ H+ + Palmitate + Glycerophosphoglycerol | cytosol | 3.1.1.5 | CDF42144.1 | -
rxn08669_c0: Glycerophosphodiester phosphodiesterase (Glycerophosphoglycerol) | Glycerophosphoglycerol + H2O → Glycerol + H+ + Glycerol-3-phosphate | cytosol | 3.1.4.46 | CDF41885.1 | -
rxn08814_c0: Lysophospholipase L1 (2-acylglycerophosphoglycerol, n-C16:1) (periplasm) | 1-Acyl-sn-glycero-3-phosphoglycerol hexadec-9-enoyl + H2O ⇌ H+ + Glycerophosphoglycerol + hexadecenoate | cytosol | 3.1.1.5 | CDF42144.1 | -
rxn08845_c0: Lysophospholipase L2 (2-acylglycerophosphoglycerol, n-C12:0) | 2-Acyl-sn-glycero-3-phosphoglycerol dodecanoyl + H2O ⇌ H+ + ddca + Glycerophosphoglycerol | cytosol | 3.1.1.5 | CDF42144.1 | -
rxn08810_c0: Lysophospholipase L1 (2-acylglycerophosphoglycerol, n-C12:0) (periplasm) | 1-Acyl-sn-glycero-3-phosphoglycerol dodecanoyl + H2O ⇌ H+ + ddca + Glycerophosphoglycerol | cytosol | 3.1.1.5 | CDF42144.1 | -
rxn08815_c0: Lysophospholipase L1 (2-acylglycerophosphoglycerol, n-C18:0) (periplasm) | 1-Acyl-sn-glycero-3-phosphoglycerol octadecanoyl + H2O ⇌ H+ + ocdca + Glycerophosphoglycerol | cytosol | 3.1.1.5 | CDF42144.1 | -
rxn08850_c0: Lysophospholipase L2 (2-acylglycerophosphoglycerol, n-C18:0) | 2-Acyl-sn-glycero-3-phosphoglycerol octadecanoyl + H2O ⇌ H+ + ocdca + Glycerophosphoglycerol | cytosol | 3.1.1.5 | CDF42144.1 | -
rxn08812_c0: Lysophospholipase L1 (2-acylglycerophosphoglycerol, n-C14:1) (periplasm) | 1-Acyl-sn-glycero-3-phosphoglycerol tetradec-7-enoyl + H2O ⇌ H+ + Glycerophosphoglycerol + tetradecenoate | cytosol | 3.1.1.5 | CDF42144.1 | -
rxn08846_c0: Lysophospholipase L2 (2-acylglycerophosphoglycerol, n-C14:0) | 2-Acyl-sn-glycero-3-phosphoglycerol tetradecanoyl + H2O ⇌ H+ + Glycerophosphoglycerol + Myristic acid | cytosol | 3.1.1.5 | CDF42144.1 | -
rxn08851_c0: Lysophospholipase L2 (2-acylglycerophosphoglycerol, n-C18:1) | 2-Acyl-sn-glycero-3-phosphoglycerol octadec-11-enoyl + H2O ⇌ H+ + Glycerophosphoglycerol + octadecenoate | cytosol | 3.1.1.5 | CDF42144.1 | -
rxn08811_c0: Lysophospholipase L1 (2-acylglycerophosphoglycerol, n-C14:0) (periplasm) | 1-Acyl-sn-glycero-3-phosphoglycerol tetradecanoyl + H2O ⇌ H+ + Glycerophosphoglycerol + Myristic acid | cytosol | 3.1.1.5 | CDF42144.1 | -
rxn08816_c0: Lysophospholipase L1 (2-acylglycerophosphoglycerol, n-C18:1) (periplasm) | 1-Acyl-sn-glycero-3-phosphoglycerol octadec-11-enoyl + H2O ⇌ H+ + Glycerophosphoglycerol + octadecenoate | cytosol | 3.1.1.5 | CDF42144.1 | -
rxn08849_c0: Lysophospholipase L2 (2-acylglycerophosphoglycerol, n-C16:1) | 2-Acyl-sn-glycero-3-phosphoglycerol hexadec-9-enoyl + H2O ⇌ H+ + Glycerophosphoglycerol + hexadecenoate | cytosol | 3.1.1.5 | CDF42144.1 | -
rxn08842_c0: Lysophospholipase L2 (2-acylglycerophosphoethanolamine, n-C16:1) | 2-Acyl-sn-glycero-3-phosphoethanolamine hexadec-9-enoyl + H2O ⇌ H+ + Glycerophosphoethanolamine + hexadecenoate | cytosol | 3.1.1.5 | CDF42144.1 | -
rxn08805_c0: Lysophospholipase L1 (2-acylglycerophosphoethanolamine, n-C14:1) (periplasm) | 1-Acyl-sn-glycero-3-phosphoethanolamine tetradec-7-enoyl + H2O ⇌ H+ + Glycerophosphoethanolamine + tetradecenoate | cytosol | 3.1.1.5 | CDF42144.1 | -
rxn08084_c0: 1-tetradecanoyl-sn-glycerol 3-phosphate O-acyltransferase (n-C14:0) | Myristoyl-ACP + 1-tetradecanoyl-sn-glycerol 3-phosphate + H+ → ACP + 1,2-ditetradecanoyl-sn-glycerol 3-phosphate | cytosol | 2.3.1.51 | CDF42100.1 | -
rxn08307_c0: CDP-diacylglycerol synthetase (n-C14:0) | CTP + 1,2-ditetradecanoyl-sn-glycerol 3-phosphate → PPi + H+ + CDP-1,2-ditetradecanoylglycerol | cytosol | 2.7.7.41 | CDF42253.1 | -
rxn10225_c0: isohexadecanoyl-phosphatidate cytidylyltransferase | 1,2-diisohexadecanoyl-sn-glycerol 3-phosphate + CTP → CDP-1,2-diisohexadecanoylglycerol + PPi + H+ | cytosol | 2.7.7.41 | CDF42253.1 | -
rxn05377_c0: 12-methyl-3-hydroxy-tetra-decanoyl-ACP hydro-lyase | 12-methyl-3-hydroxy-tetra-decanoyl-ACP ⇌ 12-methyl-trans-tetra-dec-2-enoyl-ACP + H2O | cytosol | 4.2.1.0 | CDF42870.1 | -
rxn00816_c0: Lactose galactohydrolase | LACT + H2O ⇌ Galactose + D-Glucose | cytosol | 3.2.1.108, 3.2.1.23 | CDF42793.1 or CDF42792.1 or CDF43718.1 or CDF42791.1 | -
rxn08933_c0: Maltodextrin glucosidase (maltotetraose) | H2O + Maltotetraose ⇌ D-Glucose + Amylotriose | cytosol | - | CDF43755.1 | -
rxn08936_c0: Maltodextrin glucosidase (maltoheptaose) | Maltoheptaose + H2O ⇌ D-Glucose + Maltohexaose | cytosol | - | CDF43755.1 | -
rxn08129_c0: Amylomaltase (maltohexaose) | Maltose + Maltohexaose ⇌ D-Glucose + Maltoheptaose | cytosol | 2.4.1.25 | CDF43320.1 | -
rxn08942_c0: Maltodextrin phosphorylase (maltohexaose) | Phosphate + Maltohexaose ⇌ Glucose-1-phosphate + Maltopentaose | cytosol | - | CDF43116.1 or CDF41605.1 | -
rxn08941_c0: Maltodextrin phosphorylase (maltopentaose) | Maltopentaose + Phosphate ⇌ Glucose-1-phosphate + Maltotetraose | cytosol | - | CDF43116.1 or CDF41605.1 | -
rxn05740_c0: 1,4-alpha-glucan-branching enzyme | Phosphate + Glycogen ⇌ Glucose-1-phosphate + glycogen(n-1) | cytosol | - | CDF43116.1 or CDF41605.1 | -